A KEGG organism pathway
Organism: Vibrio campbellii ATCC BAA-1116 (Prokaryotes > Bacteria > other Gammaproteobacteria > Vibrio)
Derived from the reference map by orthology, which does not show that the pathway is active here.

[Reaction sequence 1]
(1) ADP => dADP. dADP + Thioredoxin disulfide + H2O <=> Thioredoxin + ADP (R02017, EC 1.17.4.1). Catalysed by ribonucleoside-diphosphate reductase alpha chain: M892_17205; ribonucleoside-diphosphate reductase beta chain: M892_17200.
(2) dADP <=> dATP. ATP + dADP <=> ADP + dATP (R01137, EC 2.7.4.6). Catalysed by nucleoside-diphosphate kinase: ndk (M892_07590).
(3) New starting compound: GDP => dGDP. dGDP + Thioredoxin disulfide + H2O <=> GDP + Thioredoxin (R02019, EC 1.17.4.1). Catalysed by ribonucleoside-diphosphate reductase alpha chain: M892_17205; ribonucleoside-diphosphate reductase beta chain: M892_17200.
(4) dGDP <=> dGTP. ATP + dGDP <=> ADP + dGTP (R01857, EC 2.7.4.6). Catalysed by nucleoside-diphosphate kinase: ndk.
(5) New starting compound: CDP => dCDP. dCDP + Thioredoxin disulfide + H2O <=> Thioredoxin + CDP (R02024, EC 1.17.4.1). Catalysed by ribonucleoside-diphosphate reductase alpha chain: M892_17205; ribonucleoside-diphosphate reductase beta chain: M892_17200.
(6) dCDP <=> dCTP. ATP + dCDP <=> ADP + dCTP (R02326, EC 2.7.4.6). Catalysed by nucleoside-diphosphate kinase: ndk.
(7) New starting compound: UDP <=> dUDP. dUDP + Thioredoxin disulfide + H2O <=> Thioredoxin + UDP (R02018, EC 1.17.4.1). Catalysed by ribonucleoside-diphosphate reductase alpha chain: M892_17205; ribonucleoside-diphosphate reductase beta chain: M892_17200.
(8) dUDP <=> dUTP. ATP + dUDP <=> ADP + dUTP (R02331, EC 2.7.4.6). Catalysed by nucleoside-diphosphate kinase: ndk.

[Reaction sequence 2]
(1) IMP => Xanthosine 5'-phosphate. IMP + NAD+ + H2O <=> Xanthosine 5'-phosphate + NADH + H+ (R01130, EC 1.1.1.205). Catalysed by IMP dehydrogenase: M892_07540.
(2) Xanthosine 5'-phosphate => GMP. ATP + Xanthosine 5'-phosphate + Ammonia <=> AMP + Diphosphate + GMP (R01230, EC 6.3.5.2). Catalysed by GMP synthase (glutamine-hydrolysing): guaA (M892_07535). Alternatively: ATP + Xanthosine 5'-phosphate + L-Glutamine + H2O <=> AMP + Diphosphate + GMP + L-Glutamate (R01231, EC 6.3.5.2). Catalysed by GMP synthase (glutamine-hydrolysing): guaA.
(3) GMP <=> GDP. ATP + GMP <=> ADP + GDP (R00332, EC 2.7.4.8). Catalysed by guanylate kinase: M892_09690.
(4) GDP <=> GTP. ATP + GDP <=> ADP + GTP (R00330, EC 2.7.4.6). Catalysed by nucleoside-diphosphate kinase: ndk.

[Reaction sequence 3]
(1) UMP <=> UDP. ATP + UMP <=> ADP + UDP (R00158, EC 2.7.4.22). Catalysed by uridylate kinase: M892_14900.
(2) UDP <=> UTP. ATP + UDP <=> ADP + UTP (R00156, EC 2.7.4.6). Catalysed by nucleoside-diphosphate kinase: ndk.
(3) UTP => CTP. ATP + UTP + Ammonia <=> ADP + Orthophosphate + CTP (R00571, EC 6.3.4.2). Catalysed by CTP synthase: pyrG (M892_13475). Alternatively: ATP + UTP + L-Glutamine + H2O <=> ADP + Orthophosphate + CTP + L-Glutamate (R00573, EC 6.3.4.2). Catalysed by CTP synthase: pyrG.
(4) CTP <=> CDP. ATP + CDP <=> ADP + CTP (R00570, EC 2.7.4.6). Catalysed by nucleoside-diphosphate kinase: ndk.

[Reaction sequence 4]
(1) IMP => N6-(1,2-Dicarboxyethyl)-AMP. GTP + IMP + L-Aspartate <=> GDP + Orthophosphate + N6-(1,2-Dicarboxyethyl)-AMP (R01135, EC 6.3.4.4). Catalysed by adenylosuccinate synthase: M892_12165, M892_19750.
(2) N6-(1,2-Dicarboxyethyl)-AMP => AMP. N6-(1,2-Dicarboxyethyl)-AMP <=> Fumarate + AMP (R01083, EC 4.3.2.2). Catalysed by adenylosuccinate lyase: M892_04060.
(3) AMP <=> ADP. ATP + AMP <=> 2 ADP (R00127, EC 2.7.4.3). Catalysed by adenylate kinase: adk (M892_06380).
(4) ADP <=> ATP. ATP + NDP <=> ADP + Nucleoside triphosphate (R00331, EC 2.7.4.6). Catalysed by nucleoside-diphosphate kinase: ndk.

[Reaction sequence 5 (genes listed for only part of it)]
(1) UDP <=> dUDP. Reaction R02018 (M892_17205, M892_17200), as in step 7 of reaction sequence 1.
(2) dUDP <=> dUTP. Reaction R02331 (ndk), as in step 8 of reaction sequence 1.
(3) dUTP => dUMP. Reaction R02100. No gene is listed for this step.
(4) dUMP => dTMP. dUMP + 5,10-Methylenetetrahydrofolate <=> Dihydrofolate + dTMP (R02101, EC 2.1.1.45). Catalysed by thymidylate synthase: M892_08050.
(5) dTMP => dTDP. ATP + dTMP <=> ADP + dTDP (R02094, EC 2.7.4.9). Catalysed by dTMP kinase: M892_16445.
(6) dTDP <=> dTTP. ATP + dTDP <=> ADP + dTTP (R02093, EC 2.7.4.6). Catalysed by nucleoside-diphosphate kinase: ndk.

[Reaction sequence 6 (genes listed for only part of it)]
(1) AMP => IMP. Reaction R00181. No gene is listed for this step.
(2) IMP => Inosine. IMP + H2O <=> Inosine + Orthophosphate (R01126, EC 3.1.3.5). Catalysed by 5'-nucleotidase: M892_06980, M892_22215; 5'/3'-nucleotidase: surE (M892_13505); 5'-nucleotidase / UDP-sugar diphosphatase: ushA (M892_00195), ushA (M892_06735).
(3) From the substrate of step 1: AMP => Adenosine. AMP + H2O <=> Adenosine + Orthophosphate (R00183, EC 3.1.3.5). Catalysed by 5'-nucleotidase: M892_06980, M892_22215; 5'/3'-nucleotidase: surE; 5'-nucleotidase / UDP-sugar diphosphatase: ushA.
(4) Adenosine => Inosine. Adenosine + H2O <=> Inosine + Ammonia (R01560, EC 3.5.4.4). Catalysed by adenosine deaminase: M892_09920; purine-nucleoside/S-methyl-5'-thioadenosine phosphorylase / adenosine deaminase: M892_07880.
(5) Inosine <=> Hypoxanthine. Inosine + Orthophosphate <=> Hypoxanthine + alpha-D-Ribose 1-phosphate (R01863, EC 2.4.2.1). Catalysed by purine-nucleoside phosphorylase: deoD (M892_14225), deoD (M892_25655); purine-nucleoside/S-methyl-5'-thioadenosine phosphorylase / adenosine deaminase: M892_07880; purine/pyrimidine-nucleoside phosphorylase: M892_17905.
(6) Hypoxanthine => Xanthine. Reaction R01768 or R01769. No gene is listed for this step.
(7) Xanthine => Urate. Reaction R02103 or R02107. No gene is listed for this step.

[Reaction sequence 7 (genes listed for only part of it)]
(1) GMP => Guanosine. GMP + H2O <=> Guanosine + Orthophosphate (R01227, EC 3.1.3.5). Catalysed by 5'-nucleotidase: M892_06980, M892_22215; 5'/3'-nucleotidase: surE; 5'-nucleotidase / UDP-sugar diphosphatase: ushA.
(2) Guanosine <=> Guanine. Guanosine + Orthophosphate <=> Guanine + alpha-D-Ribose 1-phosphate (R02147, EC 2.4.2.1). Catalysed by purine-nucleoside phosphorylase: deoD; purine-nucleoside/S-methyl-5'-thioadenosine phosphorylase / adenosine deaminase: M892_07880; purine/pyrimidine-nucleoside phosphorylase: M892_17905.
(3) Guanine => Xanthine. Guanine + H2O <=> Xanthine + Ammonia (R01676, EC 3.5.4.3). Catalysed by guanine deaminase: M892_04235.
(4) Xanthine => Urate. Reaction R02103 or R02107. No gene is listed for this step.

[Further reactions]
  AMP => Adenine. AMP + H2O <=> Adenine + D-Ribose 5-phosphate (R00182, EC 3.2.2.4). Catalysed by pyrimidine/purine-5'-nucleotide nucleosidase: M892_07010.
  Adenine <=> AMP. AMP + Diphosphate <=> Adenine + 5-Phospho-alpha-D-ribose 1-diphosphate (R00190, EC 2.4.2.7). Catalysed by adenine phosphoribosyltransferase: M892_15605.
  Adenine => Hypoxanthine. Adenine + H2O <=> Hypoxanthine + Ammonia (R01244, EC 3.5.4.2). Catalysed by adenine deaminase: M892_20105.
  Hypoxanthine => IMP. IMP + Diphosphate <=> Hypoxanthine + 5-Phospho-alpha-D-ribose 1-diphosphate (R01132, EC 2.4.2.8). Catalysed by hypoxanthine phosphoribosyltransferase: M892_13800.
  GMP => IMP. IMP + Ammonia + NADP+ <=> GMP + NADPH + H+ (R01134, EC 1.7.1.7). Catalysed by GMP reductase: M892_20915.
  dGTP => Deoxyguanosine. dGTP + H2O <=> Deoxyguanosine + Triphosphate (R01856, EC 3.1.5.1). Catalysed by dGTPase: M892_05920.
  dGMP => Deoxyguanosine. dGMP + H2O <=> Deoxyguanosine + Orthophosphate (R01968, EC 3.1.3.5, 3.1.3.89). Catalysed by 5'-nucleotidase: M892_06980, M892_22215; 5'/3'-nucleotidase: surE; 5'-deoxynucleotidase: M892_05915; 5'-nucleotidase / UDP-sugar diphosphatase: ushA.
  Deoxyguanosine <=> Guanine. Deoxyguanosine + Orthophosphate <=> Guanine + 2-Deoxy-D-ribose 1-phosphate (R01969, EC 2.4.2.1). Catalysed by purine-nucleoside phosphorylase: deoD.
  Guanine => GMP. GMP + Diphosphate <=> Guanine + 5-Phospho-alpha-D-ribose 1-diphosphate (R01229, EC 2.4.2.22, 2.4.2.8). Catalysed by hypoxanthine phosphoribosyltransferase: M892_13800; xanthine phosphoribosyltransferase: M892_07145.
  dGMP <=> dGDP. ATP + dGMP <=> ADP + dGDP (R02090, EC 2.7.4.8). Catalysed by guanylate kinase: M892_09690.
  CMP => Cytosine. CMP + H2O <=> Cytosine + D-Ribose 5-phosphate (R00510, EC 3.2.2.10). Catalysed by pyrimidine/purine-5'-nucleotide nucleosidase: M892_07010.
  Cytosine => Uracil. Cytosine + H2O <=> Uracil + Ammonia (R00974, EC 3.5.4.1). Catalysed by cytosine/creatinine deaminase: M892_24750.
  Uracil => UMP. UMP + Diphosphate <=> Uracil + 5-Phospho-alpha-D-ribose 1-diphosphate (R00966, EC 2.4.2.9). Catalysed by uracil phosphoribosyltransferase: upp (M892_15070).
  UMP => Uridine. UMP + H2O <=> Uridine + Orthophosphate (R00963, EC 3.1.3.5, 3.1.3.-). Catalysed by 5'-nucleotidase: M892_06980, M892_22215; 5'/3'-nucleotidase: surE; pyrimidine 5'-nucleotidase: M892_19060; 5'-nucleotidase / UDP-sugar diphosphatase: ushA.
  Uridine => UMP. ATP + Uridine <=> ADP + UMP (R00964, EC 2.7.1.48). Catalysed by uridine kinase: M892_16340.
  UMP => Uracil. UMP + H2O <=> Uracil + D-Ribose 5-phosphate (R12955, EC 3.2.2.10). Catalysed by pyrimidine/purine-5'-nucleotide nucleosidase: M892_07010.
  Uridine => UMP. GTP + Uridine <=> GDP + UMP (R00968, EC 2.7.1.48). Catalysed by uridine kinase: M892_16340.
  Uridine <=> Uracil. Uridine + Orthophosphate <=> Uracil + alpha-D-Ribose 1-phosphate (R01876, EC 2.4.2.2, 2.4.2.3). Catalysed by uridine phosphorylase: M892_05535, M892_21280; purine/pyrimidine-nucleoside phosphorylase: M892_17905.
  CMP => Cytidine. CMP + H2O <=> Cytidine + Orthophosphate (R00511, EC 3.1.3.5, 3.1.3.-). Catalysed by 5'-nucleotidase: M892_06980, M892_22215; 5'/3'-nucleotidase: surE; pyrimidine 5'-nucleotidase: M892_19060; 5'-nucleotidase / UDP-sugar diphosphatase: ushA.
  Cytidine => CMP. ATP + Cytidine <=> ADP + CMP (R00513, EC 2.7.1.48). Catalysed by uridine kinase: M892_16340.
  CMP <=> CDP. ATP + CMP <=> ADP + CDP (R00512, EC 2.7.4.25). Catalysed by CMP/dCMP kinase: M892_16635.
  Cytidine => CMP. GTP + Cytidine <=> GDP + CMP (R00517, EC 2.7.1.48). Catalysed by uridine kinase: M892_16340.
  Cytidine => Uridine. Cytidine + H2O <=> Uridine + Ammonia (R01878, EC 3.5.4.5). Catalysed by cytidine deaminase: M892_02720.
  Cytidine <=> Cytosine. Cytidine + Orthophosphate <=> Cytosine + alpha-D-Ribose 1-phosphate (R02296, EC 2.4.2.2). Catalysed by purine/pyrimidine-nucleoside phosphorylase: M892_17905.
  dCMP => dUMP. dCMP + H2O <=> dUMP + Ammonia (R01663, EC 3.5.4.12). Catalysed by dCMP deaminase: M892_24445.
  dUMP => dUDP. ATP + dUMP <=> ADP + dUDP (R02098, EC 2.7.4.9). Catalysed by dTMP kinase: M892_16445.
  dUMP => Deoxyuridine. dUMP + H2O <=> Deoxyuridine + Orthophosphate (R02102, EC 3.1.3.5, 3.1.3.89, 3.1.3.-). Catalysed by 5'-nucleotidase: M892_06980, M892_22215; 5'/3'-nucleotidase: surE; 5'-deoxynucleotidase: M892_05915; pyrimidine 5'-nucleotidase: M892_19060; 5'-nucleotidase / UDP-sugar diphosphatase: ushA.
  Deoxyuridine => dUMP. ATP + Deoxyuridine <=> ADP + dUMP (R02099, EC 2.7.1.21). Catalysed by thymidine kinase: M892_03965.
  dCMP => Deoxycytidine. dCMP + H2O <=> Deoxycytidine + Orthophosphate (R01664, EC 3.1.3.5, 3.1.3.89, 3.1.3.-). Catalysed by 5'-nucleotidase: M892_06980, M892_22215; 5'/3'-nucleotidase: surE; 5'-deoxynucleotidase: M892_05915; pyrimidine 5'-nucleotidase: M892_19060; 5'-nucleotidase / UDP-sugar diphosphatase: ushA.
  dCMP <=> dCDP. ATP + dCMP <=> ADP + dCDP (R01665, EC 2.7.4.25). Catalysed by CMP/dCMP kinase: M892_16635.
  Deoxycytidine => Deoxyuridine. Deoxycytidine + H2O <=> Deoxyuridine + Ammonia (R02485, EC 3.5.4.5). Catalysed by cytidine deaminase: M892_02720.
  dCTP => dUTP. dCTP + H2O <=> dUTP + Ammonia (R02325, EC 3.5.4.13). Catalysed by dCTP deaminase: M892_21565, M892_21570.
  dTMP => Thymidine. dTMP + H2O <=> Thymidine + Orthophosphate (R01569, EC 3.1.3.5, 3.1.3.89, 3.1.3.-). Catalysed by 5'-nucleotidase: M892_06980, M892_22215; 5'/3'-nucleotidase: surE; 5'-deoxynucleotidase: M892_05915; pyrimidine 5'-nucleotidase: M892_19060; 5'-nucleotidase / UDP-sugar diphosphatase: ushA.
  Thymidine => dTMP. ATP + Thymidine <=> ADP + dTMP (R01567, EC 2.7.1.21). Catalysed by thymidine kinase: M892_03965.
  dTMP => Thymine. dTMP + H2O <=> Thymine + 2-Deoxy-D-ribose 1-phosphate (R12956, EC 3.2.2.10). Catalysed by pyrimidine/purine-5'-nucleotide nucleosidase: M892_07010.
  Thymidine <=> Thymine. Thymidine + Orthophosphate <=> Thymine + 2-Deoxy-D-ribose 1-phosphate (R01570, EC 2.4.2.2, 2.4.2.4). Catalysed by thymidine phosphorylase: M892_14215; purine/pyrimidine-nucleoside phosphorylase: M892_17905.
  dTTP => dTMP. dTTP + H2O <=> dTMP + Diphosphate (R11323, EC 3.6.1.9, 3.6.1.-). Catalysed by nucleoside triphosphate diphosphatase: mazG (M892_13470); nucleoside triphosphate pyrophosphatase: M892_12790.
  Inosine <=> IMP. ATP + Inosine <=> ADP + IMP (R01131, EC 2.7.1.73). Catalysed by inosine kinase: M892_04040, M892_22100.
  Adenosine <=> Adenine. Adenosine + Orthophosphate <=> Adenine + alpha-D-Ribose 1-phosphate (R01561, EC 2.4.2.1). Catalysed by purine-nucleoside phosphorylase: deoD; purine-nucleoside/S-methyl-5'-thioadenosine phosphorylase / adenosine deaminase: M892_07880; purine/pyrimidine-nucleoside phosphorylase: M892_17905.
  Xanthine => Xanthosine 5'-phosphate. Xanthosine 5'-phosphate + Diphosphate <=> Xanthine + 5-Phospho-alpha-D-ribose 1-diphosphate (R02142, EC 2.4.2.22, 2.4.2.8). Catalysed by hypoxanthine phosphoribosyltransferase: M892_13800; xanthine phosphoribosyltransferase: M892_07145.
  Xanthosine 5'-phosphate => Xanthosine. Xanthosine 5'-phosphate + H2O <=> Xanthosine + Orthophosphate (R02719, EC 3.1.3.5). Catalysed by 5'-nucleotidase: M892_06980, M892_22215; 5'/3'-nucleotidase: surE; 5'-nucleotidase / UDP-sugar diphosphatase: ushA.
  Xanthosine <=> Xanthine. Xanthosine + Orthophosphate <=> Xanthine + alpha-D-Ribose 1-phosphate (R02297, EC 2.4.2.1). Catalysed by purine-nucleoside phosphorylase: deoD; purine/pyrimidine-nucleoside phosphorylase: M892_17905.
  ATP => AMP. ATP + H2O <=> AMP + Diphosphate (R00087, EC 3.6.1.9). Catalysed by nucleoside triphosphate diphosphatase: mazG.
  ATP => dATP. ATP + Formate <=> dATP + CO2 + H2O (R11634, EC 1.1.98.6). Catalysed by ribonucleoside-triphosphate reductase (formate): M892_23080.
  GTP => GMP. GTP + H2O <=> GMP + Diphosphate (R00426, EC 3.6.1.9). Catalysed by nucleoside triphosphate diphosphatase: mazG.
  GTP => dGTP. GTP + Formate <=> dGTP + CO2 + H2O (R11633, EC 1.1.98.6). Catalysed by ribonucleoside-triphosphate reductase (formate): M892_23080.
  UTP => UMP. UTP + H2O <=> UMP + Diphosphate (R00662, EC 3.6.1.9, 3.6.1.-). Catalysed by nucleoside triphosphate diphosphatase: mazG; nucleoside triphosphate pyrophosphatase: M892_12790; UTP pyrophosphatase: M892_02585.
  UTP => dUTP. UTP + Formate <=> dUTP + CO2 + H2O (R11635, EC 1.1.98.6). Catalysed by ribonucleoside-triphosphate reductase (formate): M892_23080.
  CTP => CMP. CTP + H2O <=> CMP + Diphosphate (R00515, EC 3.6.1.9, 3.6.1.-). Catalysed by nucleoside triphosphate diphosphatase: mazG; nucleoside triphosphate pyrophosphatase: M892_12790.
  CTP => dCTP. CTP + Formate <=> dCTP + CO2 + H2O (R11636, EC 1.1.98.6). Catalysed by ribonucleoside-triphosphate reductase (formate): M892_23080.
  Guanosine <=> GMP. ATP + Guanosine <=> ADP + GMP (R01228, EC 2.7.1.73). Catalysed by inosine kinase: M892_04040, M892_22100.
  XTP => Xanthosine 5'-phosphate. XTP + H2O <=> Xanthosine 5'-phosphate + Diphosphate (R02720, EC 3.6.1.66). Catalysed by XTP/dITP diphosphohydrolase: M892_13205.
  dIDP <=> dITP. ATP + dIDP <=> ADP + dITP (R03530, EC 2.7.4.6). Catalysed by nucleoside-diphosphate kinase: ndk.
  dITP => 2'-Deoxyinosine 5'-phosphate. dITP + H2O <=> 2'-Deoxyinosine 5'-phosphate + Diphosphate (R03531, EC 3.6.1.66). Catalysed by XTP/dITP diphosphohydrolase: M892_13205.
  2'-Deoxyinosine 5'-phosphate => Deoxyinosine. 2'-Deoxyinosine 5'-phosphate + H2O <=> Deoxyinosine + Orthophosphate (R12958, EC 3.1.3.5, 3.1.3.89). Catalysed by 5'-nucleotidase: M892_06980, M892_22215; 5'/3'-nucleotidase: surE; 5'-deoxynucleotidase: M892_05915; 5'-nucleotidase / UDP-sugar diphosphatase: ushA.
  Deoxyinosine <=> Hypoxanthine. Deoxyinosine + Orthophosphate <=> Hypoxanthine + 2-Deoxy-D-ribose 1-phosphate (R02748, EC 2.4.2.1). Catalysed by purine-nucleoside phosphorylase: deoD.
  XTP => XDP. XTP + H2O <=> XDP + Orthophosphate (R12589, EC 3.6.1.73). Catalysed by inosine/xanthosine triphosphatase: yjjX (M892_07910).
  ITP => IDP. ITP + H2O <=> IDP + Orthophosphate (R00719, EC 3.6.1.73). Catalysed by inosine/xanthosine triphosphatase: yjjX.
  IDP <=> ITP. ATP + IDP <=> ADP + ITP (R00722, EC 2.7.4.6). Catalysed by nucleoside-diphosphate kinase: ndk.
  dAMP <=> dADP. ATP + dAMP <=> ADP + dADP (R01547, EC 2.7.4.3). Catalysed by adenylate kinase: adk.
  dAMP => Deoxyadenosine. dAMP + H2O <=> Deoxyadenosine + Orthophosphate (R02088, EC 3.1.3.5, 3.1.3.89). Catalysed by 5'-nucleotidase: M892_06980, M892_22215; 5'/3'-nucleotidase: surE; 5'-deoxynucleotidase: M892_05915; 5'-nucleotidase / UDP-sugar diphosphatase: ushA.
  Deoxyadenosine => Deoxyinosine. Deoxyadenosine + H2O <=> Deoxyinosine + Ammonia (R02556, EC 3.5.4.4). Catalysed by adenosine deaminase: M892_09920.
  Deoxyadenosine <=> Adenine. Deoxyadenosine + Orthophosphate <=> Adenine + 2-Deoxy-D-ribose 1-phosphate (R02557, EC 2.4.2.1). Catalysed by purine-nucleoside phosphorylase: deoD.

Name of this pathway: Nucleotide metabolism - Vibrio campbellii ATCC BAA-1116
KEGG pathway vca01232
Class: Pathway map

[Modules complete in this genome]
  Adenine ribonucleotide biosynthesis, IMP => ADP,ATP (M00049)
  Guanine ribonucleotide biosynthesis, IMP => GDP,GTP (M00050)
  Pyrimidine ribonucleotide biosynthesis, UMP => UDP/UTP,CDP/CTP (M00052)
  Deoxyribonucleotide biosynthesis, ADP/GDP/CDP/UDP => dATP/dGTP/dCTP/dUTP (M00053)
